# Cardiolipin Biosynthesis CL(i-14:0/i-15:0/i-17:0/i-21:0) (SMP0062834, PW063790)

Organism: Homo sapiens
Category: Disease

## Summary
Cardiolipin (CL) is an important component of the inner mitochondrial membrane where it constitutes about 20% of the total lipid composition. It is essential for the optimal function of numerous enzymes that are involved in mitochondrial energy metabolism. (Wikipedia) Cardiolipin biosynthesis occurs mainly in the mitochondria, but there also exists an alternative synthesis route for CDP-diacylglycerol that takes place in the endoplasmic reticulum. This second route may supplement this pathway. All membrane-localized enzymes are coloured dark green in the image. First, dihydroxyacetone phosphate (or glycerone phosphate) from glycolysis is used by the cytosolic enzyme glycerol-3-phosphate dehydrogenase [NAD(+)] to synthesize sn-glycerol 3-phosphate. Second, the mitochondrial outer membrane enzyme glycerol-3-phosphate acyltransferase esterifies an acyl-group to the sn-1 position of sn-glycerol 3-phosphate to form 1-acyl-sn-glycerol 3-phosphate (lysophosphatidic acid or LPA). Third, the enzyme 1-acyl-sn-glycerol-3-phosphate acyltransferase converts LPA into phosphatidic acid (PA or 1,2-diacyl-sn-glycerol 3-phosphate) by esterifying an acyl-group to the sn-2 position of the glycerol backbone. PA is then transferred to the inner mitochondrial membrane to continue cardiolipin synthesis. Fourth, magnesium-dependent phosphatidate cytidylyltransferase catalyzes the conversion of PA into CDP-diacylglycerol. Fifth, CDP-diacylglycerol--glycerol-3-phosphate 3-phosphatidyltransferase synthesizes phosphatidylglycerophosphate (PGP). Sixth, phosphatidylglycerophosphatase and protein-tyrosine phosphatase dephosphorylates PGP to form phosphatidylglycerol (PG). Last, cardiolipin synthase catalyzes the synthesis of cardiolipin by transferring a phosphatidyl group from a second CDP-diacylglycerol to PG. It requires a divalent metal cation cofactor. Newly synthesized cardiolipins undergo remodeling, a process carried out by the enzyme tafazzin. A mutated tafazzin gene disrupts this post-synthetic remodeling and causes Barth syndrome (BTHS), an X-linked human disease (PMID: 16973164). BTHS patients seem to lack acyl specificity and consequently, many potential cardiolipin species can exist (PMID: 16226238).

## Steps
1. NADH + Dihydroxyacetone phosphate + Hydrogen Ion => NAD + Glycerol 3-phosphate; catalysed by Glycerol-3-phosphate dehydrogenase [NAD(+)], cytoplasmic (GPD1)
2. Isotetradecanoyl-CoA + Glycerol 3-phosphate => Coenzyme A + LPA(i-14:0/0:0); catalysed by Glycerol-3-phosphate acyltransferase 1, mitochondrial (GPAM)
3. LPA(i-14:0/0:0) + Isopentadecanoyl-CoA => Coenzyme A + PA(i-14:0/i-15:0); catalysed by 1-acyl-sn-glycerol-3-phosphate acyltransferase epsilon (AGPAT5)
4. Cytidine triphosphate + PA(i-14:0/i-15:0) => CDP-DG(i-14:0/i-15:0) + Pyrophosphate; catalysed by Phosphatidate cytidylyltransferase 2 (CDS2); EC 2.7.7.41
5. CDP-DG(i-14:0/i-15:0) + Glycerol 3-phosphate => PGP(i-14:0/i-15:0) + Cytidine monophosphate; catalysed by CDP-diacylglycerol--glycerol-3-phosphate 3-phosphatidyltransferase, mitochondrial (PGS1); EC 2.7.8.5
6. PGP(i-14:0/i-15:0) + Water => PG(i-14:0/i-15:0) + Phosphate; catalysed by Phosphatidylglycerophosphatase and protein-tyrosine phosphatase 1 (PTPMT1)
7. PG(i-14:0/i-15:0) + CDP-DG(i-17:0/i-21:0) => Cytidine monophosphate + CL(i-14:0/i-15:0/i-17:0/i-21:0); catalysed by Cardiolipin synthase (CRLS1)

## Linked pathways
Glycolysis via Dihydroxyacetone phosphate

## Proteins
Phosphatidate cytidylyltransferase 2 (CDS2, O95674); Cardiolipin synthase (CRLS1, Q9UJA2); CDP-diacylglycerol--glycerol-3-phosphate 3-phosphatidyltransferase, mitochondrial (PGS1, Q32NB8); Glycerol-3-phosphate acyltransferase 1, mitochondrial (GPAM, Q9HCL2); Glycerol-3-phosphate dehydrogenase [NAD(+)], cytoplasmic (GPD1, P21695); Phosphatidylglycerophosphatase and protein-tyrosine phosphatase 1 (PTPMT1, Q8WUK0); 1-acyl-sn-glycerol-3-phosphate acyltransferase epsilon (AGPAT5, Q9NUQ2)

## Metabolites
CDP-DG(i-14:0/i-15:0); CDP-DG(i-17:0/i-21:0); CL(i-14:0/i-15:0/i-17:0/i-21:0); Coenzyme A; Cytidine monophosphate; Cytidine triphosphate; Dihydroxyacetone phosphate; Glycerol 3-phosphate; Hydrogen Ion; Isopentadecanoyl-CoA; Isotetradecanoyl-CoA; LPA(i-14:0/0:0); NAD; NADH; PA(i-14:0/i-15:0); PG(i-14:0/i-15:0); PGP(i-14:0/i-15:0); Phosphate; Pyrophosphate; Water

## References
PMID 16678169, PMID 21173190, PMID 22409430, PMID 18238778, PMID 16460752, PMID 24549054, PMID 7772607, PMID 14702039, PMID 17974005